Aminoacyl-tRNA biosynthesis in Streptococcus mutans LJ23
Subsystem of Path2Models BMID000000142231, a genome-scale metabolic model of Streptococcus mutans LJ23. It holds 24 reactions and 26 genes.
The model assigns no subsystems; reactions are grouped by the KEGG pathway of their KEGG reaction, so a group may be only a fragment of its pathway. Arrows are two-way because the pipeline did not curate directions.

1. 10-Formyltetrahydrofolate:L-methionyl-tRNA N-formyltransferase, EC 2.1.2.9
   (6S)-5,6,7,8-tetrahydrofolate + N-formylmethionyl-tRNA(fMet) <-> 10-formyltetrahydrofolate(2-) + Met-tRNA(Met)  (intracellular)
   Genes: SMULJ23_1509

2. L-Methionine:tRNAMet ligase (AMP-forming), EC 6.1.1.10
   H(+) + diphosphate(3-) + AMP + Met-tRNA(Met) <-> ATP + L-methionine zwitterion + tRNA(Met)  (intracellular)
   Genes: SMULJ23_0494

3. L-Cysteine:tRNA(Cys) ligase (AMP-forming), EC 6.1.1.16
   H(+) + ATP + L-cysteine zwitterion + tRNA(Cys) <-> diphosphate(3-) + AMP + L-cysteinyl-tRNA(Cys)  (intracellular)
   Genes: SMULJ23_0128

4. L-Isoleucine:tRNA(Ile) ligase (AMP-forming), EC 6.1.1.5
   H(+) + diphosphate(3-) + AMP + L-isoleucyl-tRNA(Ile) <-> L-isoleucine zwitterion + ATP + tRNA(Ile)  (intracellular)
   Genes: SMULJ23_1431

5. L-Asparagine:tRNA(Asn) ligase (AMP-forming), EC 6.1.1.22
   H(+) + diphosphate(3-) + AMP + Asn-tRNA(Asn) <-> L-asparagine zwitterion + ATP + tRNA(Asn)  (intracellular)
   Genes: SMULJ23_0744

6. L-Histidine:tRNA(His) ligase (AMP-forming), EC 6.1.1.21
   H(+) + diphosphate(3-) + AMP + L-histidyl-tRNA(His) <-> L-histidine zwitterion + ATP + tRNA(His)  (intracellular)
   Genes: SMULJ23_1852

7. L-Phenylalanine:tRNA(Ala) ligase (AMP-forming), EC 6.1.1.20
   H(+) + diphosphate(3-) + AMP + L-phenylalanyl-tRNA(Phe) <-> ATP + tRNA(Phe) + L-phenylalanine  (intracellular)
   Genes: SMULJ23_0607 or SMULJ23_0609

8. L-Arginine:tRNA(Arg) ligase (AMP-forming), EC 6.1.1.19
   2 H(+) + diphosphate(3-) + AMP + Arg-tRNA(Arg) <-> ATP + L-argininium(1+) + tRNA(Arg)  (intracellular)
   Genes: SMULJ23_1848

9. glycine:tRNA(Gly) ligase (AMP-forming), EC 6.1.1.14
   H(+) + diphosphate(3-) + AMP + glycyl-tRNA(Gly) <-> glycine + ATP + tRNA(Gly)  (intracellular)
   Genes: SMULJ23_1539 or SMULJ23_1540

10. L-Aspartate:tRNA(Asp) ligase (AMP-forming), EC 6.1.1.12, 6.1.1.23
   ATP + L-aspartate(1-) + tRNA(Asp) <-> diphosphate(3-) + AMP + L-aspartyl-tRNA(Asn)  (intracellular)
   Genes: SMULJ23_0334 or SMULJ23_1851

11. Asp-tRNA(Asn):L-glutamine amido-ligase (ADP-forming), EC 6.3.5.6
   H2O + ATP + L-glutamine zwitterion + L-aspartyl-tRNA(Asn) <-> 2 H(+) + ADP + L-glutamate + Asn-tRNA(Asn) + phosphate  (intracellular)
   Genes: SMULJ23_0335 or SMULJ23_0336 or SMULJ23_0337

12. Glu-tRNA(Gln):L-glutamine amido-ligase(ADP-forming), EC 6.3.5.7
   H2O + ATP + L-glutamine zwitterion + L-glutamyl-tRNA(Glu) <-> 2 H(+) + ADP + L-glutamate + Gln-tRNA(Gln) + phosphate  (intracellular)
   Genes: SMULJ23_0335 or SMULJ23_0336 or SMULJ23_0337

13. L-Glutamate:tRNA(Gln) ligase (AMP-forming), EC 6.1.1.24
   H(+) + ATP + tRNA(Gln) + L-glutamate <-> diphosphate(3-) + AMP + L-glutamyl-tRNA(Glu)  (intracellular)
   Genes: SMULJ23_1641

14. L-glutamate:tRNA(Glu) ligase (AMP-forming), EC 6.1.1.17, 6.1.1.24
   ATP + L-glutamate + tRNA(Glu) <-> diphosphate(3-) + AMP + L-glutamyl-tRNA(Glu)  (intracellular)
   Genes: SMULJ23_1641

15. L-Serine:tRNA(Ser) ligase (AMP-forming), EC 6.1.1.11
   H(+) + diphosphate(3-) + AMP + L-seryl-tRNA(Ser) <-> ATP + L-serine + tRNA(Ser)  (intracellular)
   Genes: SMULJ23_0280

16. L-serine:tRNASec ligase (AMP-forming), EC 6.1.1.11
   H(+) + ATP + L-serine + tRNA(Sec) <-> diphosphate(3-) + AMP + L-seryl-tRNA(Sec)  (intracellular)
   Genes: SMULJ23_0280

17. L-Valine:tRNAVal ligase (AMP-forming), EC 6.1.1.9
   H(+) + diphosphate(3-) + AMP + L-valyl-tRNA(Val) <-> L-valine zwitterion + ATP + tRNA(Val)  (intracellular)
   Genes: SMULJ23_0374

18. L-Alanine:tRNA(Ala) ligase (AMP-forming), EC 6.1.1.7
   H(+) + diphosphate(3-) + AMP + Ala-tRNA(Ala) <-> ATP + L-alanine zwitterion + tRNA(Ala)  (intracellular)
   Genes: SMULJ23_1340

19. L-Lysine:tRNALys ligase (AMP-forming), EC 6.1.1.6
   H(+) + ATP + L-lysinium(1+) + MNXM95609 <-> diphosphate(3-) + AMP + L-lysyl-tRNA(Lys)  (intracellular)
   Genes: SMULJ23_1236

20. L-Leucine:tRNA(Leu) ligase (AMP-forming), EC 6.1.1.4
   H(+) + diphosphate(3-) + AMP + Leu-tRNA(Leu) <-> L-leucine zwitterion + ATP + tRNA(Leu)  (intracellular)
   Genes: SMULJ23_0234

21. L-Threonine:tRNA(Thr) ligase (AMP-forming), EC 6.1.1.3
   H(+) + diphosphate(3-) + AMP + L-threonyl-tRNA(Thr) <-> L-threonine zwitterion + ATP + tRNA(Thr)  (intracellular)
   Genes: SMULJ23_0540

22. L-Tryptophan -tRNA(Trp) ligase (AMP-forming), EC 6.1.1.2
   H(+) + diphosphate(3-) + AMP + L-tryptophyl-tRNA(Trp) <-> ATP + tRNA(Trp) + L-tryptophan zwitterion  (intracellular)
   Genes: SMULJ23_1915

23. L-Tyrosine:tRNA(Tyr) ligase (AMP-forming), EC 6.1.1.1
   H(+) + diphosphate(3-) + AMP + L-tyrosyl-tRNA(Tyr) <-> ATP + L-tyrosine zwitterion + tRNA(Tyr)  (intracellular)
   Genes: SMULJ23_0188

24. L-proline:tRNA(Pro) ligase (AMP-forming), EC 6.1.1.15
   H(+) + diphosphate(3-) + AMP + L-prolyl-tRNA(Pro) <-> L-proline + ATP + tRNA(Pro)  (intracellular)
   Genes: SMULJ23_0360